Citrate cycle (TCA cycle) in Microbacterium aurantiacum
Subsystem of KBase model GCF_001652465.1, a genome-scale metabolic model of Microbacterium aurantiacum. It holds 8 reactions and 7 genes.
The model file names no subsystems; reactions are grouped by the subsystem or pathway that their identifiers have in BiGG, VMH, KEGG or MetaCyc, so a group may be only a fragment of its pathway.

1. (S)-malate:NAD+ oxidoreductase (rxn00248_c0), EC 1.1.1.299, 1.1.1.37
   NAD + L-Malate <=> NADH + Oxaloacetate + H+  (cytosol)
   Genes: A8L33_RS04715

2. acetyl-CoA:oxaloacetate C-acetyltransferase (thioester-hydrolysing) (rxn00256_c0), EC 2.3.3.1, 2.3.3.16, 2.3.3.3
   H2O + Acetyl-CoA + Oxaloacetate => CoA + H+ + Citrate  (cytosol)
   Genes: A8L33_RS12130

3. citrate hydro-lyase (cis-aconitate-forming) (rxn00974_c0), EC 4.2.1.3, 4.2.1.4
   Citrate <=> H2O + cis-Aconitate  (cytosol)
   Genes: A8L33_RS10395

4. isocitrate hydro-lyase (cis-aconitate-forming) (rxn01388_c0), EC 4.2.1.3
   Isocitrate <=> H2O + cis-Aconitate  (cytosol)
   Genes: A8L33_RS10395

5. Succinate:CoA ligase (ADP-forming) (rxn00285_c0), EC 6.2.1.5
   ATP + CoA + Succinate <=> ADP + Phosphate + Succinyl-CoA  (cytosol)
   Genes: A8L33_RS06860 and A8L33_RS06855

6. (S)-malate hydro-lyase (fumarate-forming) (rxn00799_c0), EC 4.2.1.2
   L-Malate <=> H2O + Fumarate  (cytosol)
   Genes: A8L33_RS12405

7. Isocitrate:NADP+ oxidoreductase (decarboxylating) (rxn01387_c0), EC 1.1.1.42
   NADP + Isocitrate <=> NADPH + H+ + Oxalosuccinate  (cytosol)
   Genes: A8L33_RS06920

8. oxalosuccinate carboxy-lyase (2-oxoglutarate-forming) (rxn00199_c0), EC 1.1.1.42, 4.1.1.-
   H+ + Oxalosuccinate => CO2 + 2-Oxoglutarate  (cytosol)
   Genes: A8L33_RS06920